# One carbon pool by folate - Chlamydia pecorum W73
KEGG pathway cper00670
Organism: Chlamydia pecorum W73 (Prokaryotes > Bacteria > Chlamydiota > Chlamydia)
Derived from the reference map by orthology, which does not show that the pathway is active here.
Class: Metabolism > Metabolism of cofactors and vitamins

C1-unit interconversion, prokaryotes (module M00140, partly present)
Step 1: Tetrahydrofolate <=> 5,10-Methylenetetrahydrofolate. 5,10-Methylenetetrahydrofolate + Glycine + H2O <=> Tetrahydrofolate + L-Serine (R00945, EC 2.1.2.1). Catalysed by glycine hydroxymethyltransferase: glyA (CPE2_0229).
Step 2: 5,10-Methylenetetrahydrofolate <=> 5,10-Methenyltetrahydrofolate. 5,10-Methylenetetrahydrofolate + NADP+ <=> 5,10-Methenyltetrahydrofolate + NADPH (R01220, EC 1.5.1.5). Catalysed by methylenetetrahydrofolate dehydrogenase (NADP+) / methenyltetrahydrofolate cyclohydrolase: folD (CPE2_0433).
Step 3: 5,10-Methenyltetrahydrofolate <=> 10-Formyltetrahydrofolate. 5,10-Methenyltetrahydrofolate + H2O <=> 10-Formyltetrahydrofolate + H+ (R01655, EC 3.5.4.9). Catalysed by methylenetetrahydrofolate dehydrogenase (NADP+) / methenyltetrahydrofolate cyclohydrolase: folD.
Step 4: 10-Formyltetrahydrofolate <=> Tetrahydrofolate. Reaction R00943. No gene is listed for this step.

Further reactions
Folinic acid => 5,10-Methenyltetrahydrofolate. ATP + Folinic acid + H+ <=> ADP + Orthophosphate + 5,10-Methenyltetrahydrofolate (R02301, EC 6.3.3.2). Catalysed by 5-formyltetrahydrofolate cyclo-ligase: CPE2_0956.
10-Formyltetrahydrofolate => Tetrahydrofolate. L-Methionyl-tRNA + 10-Formyltetrahydrofolate <=> Tetrahydrofolate + N-Formylmethionyl-tRNA (R03940, EC 2.1.2.9). Catalysed by methionyl-tRNA formyltransferase: fmt (CPE2_0094).
